Cardiolipin Biosynthesis CL(10:0/i-13:0/19:0/i-21:0) (PW182456)

Organism: Homo sapiens
Category: Metabolic

Summary
Cardiolipin (CL) is an important component of the inner mitochondrial membrane where it constitutes about 20% of the total lipid composition. It is essential for the optimal function of numerous enzymes that are involved in mitochondrial energy metabolism (Wikipedia). Cardiolipin biosynthesis occurs mainly in the mitochondria, but there also exists an alternative synthesis route for CDP-diacylglycerol that takes place in the endoplasmic reticulum. This second route may supplement this pathway. All membrane-localized enzymes are coloured dark green in the image. First, dihydroxyacetone phosphate (or glycerone phosphate) from glycolysis is used by the cytosolic enzyme glycerol-3-phosphate dehydrogenase [NAD(+)] to synthesize sn-glycerol 3-phosphate. Second, the mitochondrial outer membrane enzyme glycerol-3-phosphate acyltransferase esterifies an acyl-group to the sn-1 position of sn-glycerol 3-phosphate to form 1-acyl-sn-glycerol 3-phosphate (lysophosphatidic acid or LPA). Third, the enzyme 1-acyl-sn-glycerol-3-phosphate acyltransferase converts LPA into phosphatidic acid (PA or 1,2-diacyl-sn-glycerol 3-phosphate) by esterifying an acyl-group to the sn-2 position of the glycerol backbone. PA is then transferred to the inner mitochondrial membrane to continue cardiolipin synthesis. Fourth, magnesium-dependent phosphatidate cytidylyltransferase catalyzes the conversion of PA into CDP-diacylglycerol. Fifth, CDP-diacylglycerol--glycerol-3-phosphate 3-phosphatidyltransferase synthesizes phosphatidylglycerophosphate (PGP). Sixth, phosphatidylglycerophosphatase and protein-tyrosine phosphatase dephosphorylates PGP to form phosphatidylglycerol (PG). Last, cardiolipin synthase catalyzes the synthesis of cardiolipin by transferring a phosphatidyl group from a second CDP-diacylglycerol to PG. It requires a divalent metal cation cofactor.

References
PMID 16678169, PMID 21173190, PMID 22409430, PMID 18238778, PMID 16460752